Fatty acid oxidation in Streptococcus agalactiae GB00901
Subsystem of AGORA2 Streptococcus agalactiae GB00901, a genome-scale metabolic model of Streptococcus agalactiae GB00901, version 2.01. It holds 11 reactions and 11 genes.

reaction | equation | compartment | EC | gene rule | PMID
ACACT2r: acetyl-CoA C-acyltransferase (butanoyl-CoA) (r) | Acetyl-CoA + Butanoyl-CoA <=> 3-Oxohexanoyl-CoA + CoA | cytosol | 2.3.1.16 | SAG0353_RS112965 or (WP_000796107.1 or SAG0353_RS112965) | -
ACACT3r: acetyl-CoA C-acyltransferase (hexanoyl-CoA) (r) | Acetyl-CoA + Hexanoyl-CoA (n-C6:0CoA) <=> 3-Oxooctanoyl-CoA + CoA | cytosol | 2.3.1.16 | SAG0353_RS112965 | -
ACACT4r: acetyl-CoA C-acyltransferase (octanoyl-CoA) (r) | Acetyl-CoA + Octanoyl-CoA (n-C8:0CoA) <=> 3-Oxodecanoyl-CoA + CoA | cytosol | 2.3.1.16 | SAG0353_RS112965 | -
ACACT5r: acetyl-CoA C-acyltransferase (decanoyl-CoA) (r) | Acetyl-CoA + Decanoyl-CoA (n-C10:0CoA) <=> 3-Oxododecanoyl-CoA + CoA | cytosol | 2.3.1.16 | SAG0353_RS112965 | -
ACACT6r: acetyl-CoA C-acyltransferase (dodecanoyl-CoA) (r) | Acetyl-CoA + Dodecanoyl-CoA (n-C12:0CoA) <=> 3-Oxotetradecanoyl-CoA + CoA | cytosol | 2.3.1.16 | SAG0353_RS112965 | -
ACACT7r: acetyl-CoA C-acyltransferase (tetradecanoyl-CoA) (r) | Acetyl-CoA + Tetradecanoyl-CoA (n-C14:0CoA) <=> 3-oxopalmitoyl-CoA(4-) + CoA | cytosol | 2.3.1.16 | SAG0353_RS112965 | -
ACOATA: Acetyl Coenzyme A Acp Transacylase | acyl carrier protein + Acetyl-CoA <=> Acetyl-ACP + CoA | cytosol | 2.3.1.38 | SAG0353_RS122135 and (SAG0353_RS118195 or SAG0353_RS122110) | -
HACLCOAOR: (3S)-3-Hydroxyacyl-CoA:NAD+ oxidoreductase | (S)-3-Hydroxyacyl-CoA + NAD+ <=> 3-Oxoacyl-CoA + H+ + NADH | cytosol | - | SAG0353_RS121420 | -
HBCOAOR: (S)-3-Hydroxybutanoyl-CoA:NADP+ oxidoreductase | 3-Hydroxybutanoyl-CoA + NADP+ <=> Acetoacetyl-CoA + 2 H+ + NADPH | cytosol | - | WP_000153114.1 or SAG0353_RS121420 | -
MCOATA: Malonyl Coenzyme A-Acp Transacylase | acyl carrier protein + Malonyl-CoA <=> CoA + Malonyl-[acyl-carrier protein] | cytosol | 2.3.1.85 | SAG0353_RS122120 or fabD | -
PCOAAT: Palmitoyl-CoA:retinol O-acyltransferase | O2 + Palmitoyl-CoA (n-C16:0CoA) + All-trans-Retinol => Retinyl Palmitate + CoA + H2O | cytosol | - | SAG0353_RS121745 or WP_032455382.1 | -

Genes: SAG0353_RS112965, WP_000796107.1, SAG0353_RS122135, SAG0353_RS118195, SAG0353_RS122110, SAG0353_RS121420, WP_000153114.1, SAG0353_RS122120, fabD, SAG0353_RS121745, WP_032455382.1